Path2Models BMID000000140688: Fructose and mannose metabolism
Organism: Thermococcus barophilus (strain DSM 11836 / MP)
14 reactions and 25 genes.
The model assigns no subsystems; reactions are grouped by the KEGG pathway of their KEGG reaction, so a group may be only a fragment of its pathway. Arrows are two-way because the pipeline did not curate directions.

1. D-fructose-1,6-bisphosphate D-glyceraldehyde-3-phosphate-lyase (glycerone-phosphate-forming), EC 4.1.2.13
   D-fructofuranose 1,6-bisphosphate(4-) ⇌ D-glyceraldehyde 3-phosphate + glycerone phosphate  (intracellular)
   Genes: fba [TERMP_00289] or fbp [TERMP_01832] or MetaCyc_GH3I_303_MONOMER

2. D-glyceraldehyde-3-phosphate aldose-ketose-isomerase, EC 5.3.1.1
   glycerone phosphate ⇌ D-glyceraldehyde 3-phosphate  (intracellular)
   Genes: tpiA [TERMP_01834] or MetaCyc_GH3I_1872_MONOMER

3. D-Fructose 1-phosphate D-glyceraldehyde-3-phosphate-lyase, EC 4.1.2.13
   D-glyceraldehyde + glycerone phosphate ⇌ D-fructofuranose 1-phosphate(2-)  (intracellular)
   Genes: fba [TERMP_00289] or fbp [TERMP_01832] or MetaCyc_GH3I_303_MONOMER

4. L-Fuculose-1-phosphate lactaldehyde-lyase, EC 4.1.2.17
   (S)-lactaldehyde + glycerone phosphate ⇌ L-fuculose 1-phosphate(2-)  (intracellular)
   Genes: TERMP_RS07985 [TERMP_01611]

5. D-Fructose-1,6-bisphosphate 1-phosphohydrolase, EC 3.1.3.11
   H2O + D-fructofuranose 1,6-bisphosphate(4-) ⇌ beta-D-fructofuranose 6-phosphate(2-) + phosphate  (intracellular)
   Genes: fbp [TERMP_01832] or TERMP_RS00025 [TERMP_00004] or pfkC [TERMP_01160] or MetaCyc_GH3I_1870_MONOMER

6. ATP:D-fructose 6-phosphotransferase, EC 2.7.1.1, 2.7.1.4
   H(+) + ADP + beta-D-fructofuranose 6-phosphate(2-) ⇌ beta-D-fructofuranose + ATP  (intracellular)
   Genes: TERMP_RS09725 [TERMP_01966]

7. D-mannose-6-phosphate aldose-ketose-isomerase, EC 5.3.1.8
   beta-D-fructofuranose 6-phosphate(2-) ⇌ D-mannopyranose 6-phosphate(2-)  (intracellular)
   Genes: TERMP_RS00050 [TERMP_00009] or TERMP_RS00125 [TERMP_00025] or MetaCyc_GH3I_9_MONOMER or MetaCyc_GH3I_763_MONOMER

8. D-mannose 6-phosphate 1,6-phosphomutase, EC 5.4.2.8
   alpha-D-mannose 1-phosphate(2-) ⇌ D-mannopyranose 6-phosphate(2-)  (intracellular)
   Genes: glmM [TERMP_00026] or MetaCyc_GH3I_26_MONOMER or MetaCyc_GH3I_1478_MONOMER or MetaCyc_GH3I_1695_MONOMER

9. ATP:D-fructose-6-phosphate 1-phosphotransferase, EC 2.7.1.11
   H(+) + D-fructofuranose 1,6-bisphosphate(4-) + ADP ⇌ ATP + beta-D-fructofuranose 6-phosphate(2-)  (intracellular)
   Genes: TERMP_RS00025 [TERMP_00004] or pfkC [TERMP_01160] or fbp [TERMP_01832]

10. diphosphate:D-fructose-6-phosphate 1-phosphotransferase, EC 2.7.1.90
   H(+) + D-fructofuranose 1,6-bisphosphate(4-) + phosphate ⇌ diphosphate(3-) + beta-D-fructofuranose 6-phosphate(2-)  (intracellular)
   Genes: TERMP_RS00025 [TERMP_00004] or pfkC [TERMP_01160] or fbp [TERMP_01832]

11. GTP:alpha-D-mannose-1-phosphate guanylyltransferase, EC 2.7.7.13
   H(+) + GTP + alpha-D-mannose 1-phosphate(2-) ⇌ diphosphate(3-) + GDP-alpha-D-mannose  (intracellular)
   Genes: TERMP_RS00125 [TERMP_00025] or TERMP_RS01005 [TERMP_00207] or TERMP_RS01610 [TERMP_00318] or MetaCyc_GH3I_25_MONOMER or MetaCyc_GH3I_210_MONOMER or MetaCyc_GH3I_332_MONOMER

12. GDP-mannose:3-phosphoglycerate 3-a-D-mannosyltransferase, EC 2.4.1.217
   H(+) + 2-(alpha-D-mannosyl)-3-phosphonatoglycerate(3-) + GDP(2-) ⇌ H(+) + 3-phospho-D-glycerate + GDP-alpha-D-mannose  (intracellular)
   Genes: mpgS [TERMP_00005]

13. GDP:D-mannose-1-phosphate guanylyltransferase, EC 2.7.7.22
   H(+) + GDP-alpha-D-mannose + phosphate ⇌ H(+) + GDP(2-) + alpha-D-mannose 1-phosphate(2-)  (intracellular)
   Genes: TERMP_RS00125 [TERMP_00025] or TERMP_RS01005 [TERMP_00207] or TERMP_RS01610 [TERMP_00318] or MetaCyc_GH3I_25_MONOMER or MetaCyc_GH3I_210_MONOMER or MetaCyc_GH3I_332_MONOMER

14. alpha-D-mannosyl-3-phosphoglycerate phosphohydrolase, EC 3.1.3.70
   2-(alpha-D-mannosyl)-D-glycerate + phosphate ⇌ 2-(alpha-D-mannosyl)-3-phosphonatoglycerate(3-) + H2O  (intracellular)
   Genes: mpgP [TERMP_00024]